AGORA2 Enterococcus faecalis ATCC 6055: genome-scale metabolic model of Enterococcus faecalis ATCC 6055 (version 2.01)
AGORA2 reconstructs the metabolism of human-associated microbes: drafts from KBase/ModelSEED refined with the DEMETER pipeline (Heinken et al. 2023, PMID 36658342).

The model has 1546 reactions, 1478 metabolites and 1097 genes. Metabolites by compartment: cytosol 1304, extracellular space 174.

Subsystems (reactions, genes):
- Exchange/demand reaction: 188, 134
- Transport, extracellular: 173, 184
- Glycerophospholipid metabolism: 171, 56
- Fatty acid synthesis: 117, 7
- Nucleotide interconversion: 75, 56
- Cell wall biosynthesis: 51, 43
- Xenobiotics metabolism: 36, 28
- Glycolysis/gluconeogenesis: 35, 59
- Folate metabolism: 29, 26
- Arginine and proline metabolism: 27, 41
- Pentose phosphate pathway: 25, 32
- Ubiquinone and other terpenoid-quinone biosynthesis: 24, 11
- Pyruvate metabolism: 23, 45
- Purine catabolism: 23, 31
- Pyrimidine synthesis: 22, 18
- Pyrimidine catabolism: 20, 22
- Fructose and mannose metabolism: 18, 28
- Methionine and cysteine metabolism: 18, 30
- Peptide metabolism: 18, 2
- Valine, leucine, and isoleucine metabolism: 17, 11
- Flavonoid, isoflavonoid, and polyphenol metabolism: 17, 17
- Aminosugar metabolism: 16, 29
- Reactions with no subsystem: 16, 18
- Pentose and glucuronate interconversions: 15, 19
- Miscellaneous: 14, 21
- Vitamin B2 metabolism: 14, 17
- NAD metabolism: 14, 16
- Glycine, serine, alanine, and threonine metabolism: 13, 18
- Starch and sucrose metabolism: 13, 20
- Phenylalanine metabolism: 13, 15
- Vitamin B12 metabolism: 12, 2
- Purine synthesis: 11, 14
- Terpenoid backbone biosynthesis: 11, 14
- CoA synthesis: 10, 12
- Galactose metabolism: 10, 22
- Thiamine metabolism: 10, 21
- Lysine metabolism: 9, 13
- Propanoate metabolism: 9, 15
- Glutamate metabolism: 9, 12
- Tyrosine metabolism: 7, 13
- Sulfur metabolism: 7, 16
- Alanine and aspartate metabolism: 7, 8
- Heme synthesis: 7, 2
- Squalene and cholesterol synthesis: 7, 14
- Glyoxylate and dicarboxylate metabolism: 6, 5
- Tryptophan metabolism: 6, 4
- Vitamin B6 metabolism: 6, 8
- Sphingolipid metabolism: 6, 11
- Drug metabolism: 6, 7
- Glutathione metabolism: 6, 7
- Urea cycle: 6, 6
- Plant polysaccharide degradation: 5, 3
- Beta-alanine metabolism: 5, 12
- Fatty acid oxidation: 5, 10
- N-glycan degradation: 5, 9
- Citric acid cycle: 5, 7
- O-glycan degradation: 5, 6
- Inositol phosphate metabolism: 5, 5
- Selenoamino acid metabolism: 5, 8
- Benzoate degradation: 4, 3
- Nucleotide salvage pathway: 4, 8
- Nucleotide sugar metabolism: 4, 10
- Cholesterol metabolism: 4, 5
- Vitamin A metabolism: 4, 8
- Zeatin biosynthesis: 3, 3
- Butanoate metabolism: 3, 4
- Biotin metabolism: 3, 7
- Histidine metabolism: 3, 3
- ROS detoxification: 3, 6
- Others: 3, 6
- Chlorocyclohexane and chlorobenzene degradation: 2, 1
- Cyanoamino acid metabolism: 2, 3
- Aminobenzoate degradation: 2, 3
- Tropane, piperidine and pyridine alkaloid biosynthesis: 2, 1
- Ascorbate and aldarate metabolism: 2, 5
- Atrazine degradation: 2, 4
- Vitamin C metabolism: 2, 1
- Bile acid metabolism: 2, 5
- Geraniol degradation: 2, 4
- tRNA Charging: 2, 1
- Lipopolysaccharide biosynthesis: 2, 3
- Histone phosphorylation: 2, 4
- Limonene and pinene degradation: 2, 2
- Unassigned: 2, 8
- Taurine and hypotaurine metabolism: 2, 2
- Carbon fixation pathways in prokaryotes: 1, 1
- Caffeine metabolism: 1, 1
- Toluene degradation: 1, 1
- Nicotine degradation: 1, 1
- Tetrahydrobiopterin metabolism: 1, 1
- Xylene degradation: 1, 1
- Glycosphingolipid metabolism: 1, 3
- Biosynthesis of siderophore group nonribosomal peptides: 1, 3
- C5-branched dibasic acid metabolism: 1, 2
- Primary amine metabolism: 1, 2
- Chloroalkane and chloroalkene degradation: 1, 1
- Oxidative phosphorylation: 1, 2
- Lipoate metabolism: 1, 2
- CoA catabolism: 1, 1
- Bile acid synthesis: 1, 5